Path2Models BMID000000141197: Reactions with no subsystem (part 2 of 5)
Organism: Asticcacaulis excentricus (strain ATCC 15261 / DSM 4724 / VKM B-1370 / CB 48)
697 reactions and 499 genes.

140. primary_alcohol:NADP+ oxidoreductase (MNXR14636_i), EC 1.1.1.2, 1.1.1.71
   H(+) + aldehyde + NADPH <=> NADP(+) + a primary alcohol  (intracellular)
   Genes: MetaCyc_GJ7A_3628_MONOMER

141. MNXR61688_i, EC 3.2.1.139
   H2O + alpha-D-glucosiduronic acid <=> H(+) + a primary alcohol + D-glucuronate  (intracellular)
   Genes: MetaCyc_GJ7A_3401_MONOMER

142. Glycerophosphodiester glycerophosphohydrolase (MNXR59196_i), EC 3.1.4.46
   H2O + glycerol 1-phosphodiester <=> H(+) + sn-glycerol 3-phosphate(2-) + a primary alcohol  (intracellular)
   Genes: MetaCyc_GJ7A_2660_MONOMER

143. MNXR63926_i, EC 1.11.1.15
   thioredoxin + alkyl hydroperoxide <=> thioredoxin disulfide + H2O + a primary alcohol  (intracellular)
   Genes: MetaCyc_GJ7A_478_MONOMER or MetaCyc_GJ7A_707_MONOMER

144. MNXR61450_i, EC 1.11.1.15
   [protein]-disulfide + H2O + a primary alcohol <=> alkyl hydroperoxide + 2 peptidyl-cysteine  (intracellular)
   Genes: MetaCyc_GJ7A_478_MONOMER or MetaCyc_GJ7A_707_MONOMER

145. MNXR62107_i, EC 1.8.1.-
   H2O + NAD(+) + a primary alcohol <=> H(+) + NADH(2-) + alkyl hydroperoxide  (intracellular)
   Genes: MetaCyc_GJ7A_706_MONOMER

146. MNXR23953_i, EC 1.3.1.9
   H(+) + NADH(2-) + a trans tetradec-2-enoyl-[acp] <=> a myristoyl-[acp] + NAD(+)  (intracellular)

147. MNXR37202_i, EC 2.3.1.-
   (KDO)2-(palmitoleoyl-myristoyl)-lipid A + holo-[acyl-carrier protein] <=> a myristoyl-[acp] + (KDO)2-(palmitoleoyl)-lipid IVA  (intracellular)

148. MNXR37201_i, EC 2.3.1.-
   holo-[acyl-carrier protein] + Kdo2-lipid A(6-) <=> (KDO)2-(lauroyl)-lipid IVA + a myristoyl-[acp]  (intracellular)
   Genes: MetaCyc_GJ7A_2937_MONOMER

149. MNXR63797_i, EC 2.3.1.41
   H(+) + a myristoyl-[acp] + malonyl-CoA <=> CoA + CO(2) + a 3-oxo-palmitoyl-[acp]  (intracellular)
   Genes: MetaCyc_GJ7A_2832_MONOMER or MetaCyc_GJ7A_792_MONOMER or MetaCyc_GJ7A_2981_MONOMER or MetaCyc_GJ7A_2070_MONOMER

150. MNXR37885_i, EC 2.3.1.41
   CO(2) + a 3-oxo-palmitoyl-[acp] + holo-[acyl-carrier protein] <=> a myristoyl-[acp] + a malonyl-[acp]  (intracellular)
   Genes: MetaCyc_GJ7A_2981_MONOMER or MetaCyc_GJ7A_2070_MONOMER

151. MNXR64084_i, EC 2.3.1.41
   a cis-delta15-C34:1-[acp] + a malonyl-[acp] <=> a cis-delta17-3-oxo-C36:1-[acp] + CO(2) + holo-[acyl-carrier protein]  (intracellular)
   Genes: MetaCyc_GJ7A_2981_MONOMER or MetaCyc_GJ7A_2070_MONOMER

152. MNXR37224_i, EC 2.3.1.-
   (KDO)2-(palmitoleoyl)-lipid IVA + holo-[acyl-carrier protein] <=> a palmitoleoyl-[acp] + (KDO)2-lipid IVA  (intracellular)

153. MNXR37888_i, EC 3.1.2.14
   H2O + a palmitoleoyl-[acp] <=> H(+) + holo-[acyl-carrier protein] + palmitoleate  (intracellular)

154. MNXR37790_i
   a 3-oxo-petroslinoyl-[acp] + CO(2) + holo-[acyl-carrier protein] <=> a Δ4-hexadecenoyl-[acp] + a malonyl-[acp]  (intracellular)

155. MNXR64038_i, EC 2.3.1.41
   a cis-docos-3-enoyl-[acp] + a malonyl-[acp] <=> a cis-delta5-3-oxo-C24:1-[acp] + CO(2) + holo-[acyl-carrier protein]  (intracellular)
   Genes: MetaCyc_GJ7A_2981_MONOMER or MetaCyc_GJ7A_2070_MONOMER

156. MNXR64080_i, EC 1.1.1.100
   H(+) + a cis-delta5-3-oxo-C24:1-[acp] + NADPH <=> a cis-delta5-3-hydroxyC24:1-[acp] + NADP(+)  (intracellular)
   Genes: MetaCyc_GJ7A_2830_MONOMER

157. MNXR23861_i, EC 1.1.1.100
   H(+) + NADPH + an acetoacetyl-[acp] <=> NADP(+) + a (R)-3-hydroxybutanoyl-[acp]  (intracellular)
   Genes: MetaCyc_GJ7A_2830_MONOMER

158. MNXR20006_i, EC 4.2.1.59
   H2O + a crotonyl-[acp] <=> a (R)-3-hydroxybutanoyl-[acp]  (intracellular)

159. MNXR64037_i, EC 1.1.1.100
   H(+) + a cis,cis-delta9,21-3-oxo-C40:2-[acp] + NADPH <=> a cis,cis-delta9,21-3-hydroxyC40:2-[acp] + NADP(+)  (intracellular)
   Genes: MetaCyc_GJ7A_2830_MONOMER

160. S-(hydroxymethyl)glutathione:NADP+ oxidoreductase (MNXR8605_i), EC 1.1.1.284
   H(+) + NADPH + S-formylglutathionate(1-) <=> S-(hydroxymethyl)glutathione(1-) + NADP(+)  (intracellular)
   Genes: MetaCyc_GJ7A_3135_MONOMER

161. NADPH:quinone oxidoreductase (MNXR60400_i), EC 1.6.5.10, 1.6.5.2
   H(+) + a quinone + NADPH <=> a quinol + NADP(+)  (intracellular)
   Genes: MetaCyc_GJ7A_1732_MONOMER

162. MNXR37177_i, EC 1.1.5.4
   a quinone + (S)-malate <=> a quinol + oxaloacetate  (intracellular)
   Genes: MetaCyc_GJ7A_1245_MONOMER

163. citrate oxaloacetate-lyase (forming acetate from the pro-S carboxymethyl group of citrate) (MNXR1171_i), EC 4.1.3.6
   citrate <=> acetate + oxaloacetate  (intracellular)
   Genes: Astex_0375 or Astex_2085 or Astex_2859

164. O3-acetyl-L-serine:thiosulfate 2-amino-2-carboxyethyltransferase (reducing, L-cysteine-forming) (MNXR15807_i), EC 2.5.1.47, 2.5.1.49, 4.2.99.8
   H(+) + thioredoxin + trioxidosulfanidosulfate(1-) + O-acetyl-L-serine zwitterion <=> thioredoxin disulfide + acetate + L-cysteine zwitterion + HSO(3)(-)  (intracellular)
   Genes: Astex_0618 or Astex_1327 or Astex_2338 or Astex_1040

165. MNXR62831_i, EC 3.1.1.53
   H2O + N-acetyl-4-O-acetylneuraminate <=> H(+) + acetate + N-acetylneuraminate  (intracellular)
   Genes: MetaCyc_GJ7A_1322_MONOMER

166. MNXR62832_i, EC 3.1.1.53
   H2O + N-acetyl-9-O-acetylneuraminate <=> H(+) + acetate + N-acetylneuraminate  (intracellular)
   Genes: MetaCyc_GJ7A_1322_MONOMER

167. MNXR63849_i, EC 2.7.7.43
   H(+) + diphosphate(3-) + CMP-N-acetyl-beta-neuraminate <=> CTP(3-) + N-acetylneuraminate  (intracellular)

168. MNXR62044_i, EC 2.5.1.56
   H2O + N-acetyl-alpha-D-mannosamine + phosphoenolpyruvate <=> phosphate + N-acetylneuraminate  (intracellular)
   Genes: MetaCyc_GJ7A_416_MONOMER

169. MNXR24363_i
   H2O + dCTP(3-) + an oxidized flavodoxin <=> a reduced flavodoxin + CTP(3-)  (intracellular)

170. MNXR62120_i
   H2O + 2'-deoxyribonucleoside triphosphate + an oxidized flavodoxin <=> a reduced flavodoxin + ribonucleoside triphosphate  (intracellular)
   Genes: MetaCyc_GJ7A_3065_MONOMER

171. MNXR24364_i
   H2O + an oxidized flavodoxin + dUTP(3-) <=> UTP (3-) + a reduced flavodoxin  (intracellular)

172. MNXR24366_i
   H2O + dGTP(3-) + an oxidized flavodoxin <=> a reduced flavodoxin + GTP  (intracellular)

173. MNXR24365_i
   H2O + dATP + an oxidized flavodoxin <=> ATP + a reduced flavodoxin  (intracellular)

174. MNXR24870_i, EC 2.7.7.59
   diphosphate(3-) + a uridylylated PII protein <=> a PII protein + UTP (3-)  (intracellular)
   Genes: MetaCyc_GJ7A_34_MONOMER

175. 2'-Deoxyribonucleoside triphosphate:oxydized-thioredoxin 2'-oxidoreductase (MNXR7456_i), EC 1.17.4.2
   thioredoxin + ribonucleoside triphosphate <=> thioredoxin disulfide + H2O + 2'-deoxyribonucleoside triphosphate  (intracellular)
   Genes: MetaCyc_GJ7A_3065_MONOMER

176. Deoxynucleoside triphosphate:DNA deoxynucleotidyltransferase (MNXR59141_i), EC 2.7.7.31, 2.7.7.49, 2.7.7.7
   2'-deoxyribonucleoside triphosphate + DNA <=> diphosphate(3-) + DNA  (intracellular)
   Genes: MetaCyc_GJ7A_136_MONOMER or MetaCyc_GJ7A_461_MONOMER or MetaCyc_GJ7A_895_MONOMER or MetaCyc_GJ7A_2281_MONOMER or MetaCyc_GJ7A_2414_MONOMER or MetaCyc_GJ7A_2890_MONOMER or MetaCyc_GJ7A_2_MONOMER or MetaCyc_GJ7A_152_MONOMER or MetaCyc_GJ7A_417_MONOMER or MetaCyc_GJ7A_473_MONOMER or MetaCyc_GJ7A_1642_MONOMER

177. MNXR36914_i, EC 3.2.2.23
   DNA + 2,6-diamino-5-formamido-4-hydroxypyrimidine <=> a DNA containing ring-opened 7-methylguanine + H2O  (intracellular)
   Genes: MetaCyc_GJ7A_2408_MONOMER

178. MNXR61655_i, EC 3.1.26.4
   H2O + a RNA-DNA hybrid <=> DNA + a nucleoside monophosphate  (intracellular)
   Genes: MetaCyc_GJ7A_1142_MONOMER or MetaCyc_GJ7A_1588_MONOMER

179. MNXR38002_i, EC 3.1.13.5
   a tRNA precursor with a short 3' extension <=> an uncharged tRNA + a nucleoside monophosphate  (intracellular)
   Genes: MetaCyc_GJ7A_3075_MONOMER

180. MNXR38000_i, EC 2.7.7.56
   ribonucleoside diphosphate + an uncharged tRNA <=> a tRNA precursor with a short 3' extension + phosphate  (intracellular)
   Genes: MetaCyc_GJ7A_50_MONOMER

181. MNXR19665_i, EC 3.1.26.5
   a tRNA precursor with a 5' extension and a short 3' extension <=> a single-stranded RNA + a tRNA precursor with a short 3' extension  (intracellular)
   Genes: MetaCyc_GJ7A_1850_MONOMER

182. MNXR19663_i, EC 3.1.26.3
   RNase III mRNA processing substrate <=> RNase III processing product mRNA + 2 a single-stranded RNA  (intracellular)
   Genes: MetaCyc_GJ7A_3013_MONOMER

183. MNXR24308_i, EC 3.1.26.5
   a tRNA precursor with a 5' extension <=> a single-stranded RNA + an uncharged tRNA  (intracellular)

184. MNXR61640_i, EC 3.1.13.5
   a nucleoside monophosphate + polynucleotide <=> a tRNA precursor  (intracellular)
   Genes: MetaCyc_GJ7A_3075_MONOMER

185. MNXR61637_i, EC 3.1.11.6
   H2O + single-stranded DNA <=> a single-stranded oligodeoxyribonucleotide + a nucleoside monophosphate  (intracellular)
   Genes: MetaCyc_GJ7A_1421_MONOMER or MetaCyc_GJ7A_3569_MONOMER

186. MNXR61670_i, EC 3.1.4.1
   H2O + oligonucleotide <=> a nucleoside monophosphate + oligonucleotide  (intracellular)
   Genes: MetaCyc_GJ7A_984_MONOMER

187. RXN0-7023
   RNase R degradation substrate RNA: + H2O <=> a nucleoside monophosphate + a diribonucleotide:  (intracellular)
   Genes: MetaCyc_GJ7A_3552_MONOMER

188. MNXR37944_i, EC 3.1.13.1
   a tRNA precursor with a 5' extension and a long 3' trailer <=> a tRNA precursor with a 5' extension + a nucleoside monophosphate  (intracellular)
   Genes: MetaCyc_GJ7A_3552_MONOMER

189. MNXR37999_i, EC 2.7.7.56
   ribonucleoside diphosphate + a tRNA precursor with a 5' extension <=> a tRNA precursor with a 5' extension and a short 3' extension + phosphate  (intracellular)
   Genes: MetaCyc_GJ7A_50_MONOMER

190. MNXR24313_i, EC 3.1.26.12
   a polycistronic tRNA precursor <=> a tRNA precursor with a 5' extension and a short 3' extension + a polycistronic tRNA precursor  (intracellular)
   Genes: MetaCyc_GJ7A_3049_MONOMER

191. MNXR37998_i, EC 3.1.13.1
   a tRNA precursor with a 5' extension and a long 3' trailer <=> a tRNA precursor with a 5' extension and a short 3' extension + a nucleoside monophosphate  (intracellular)
   Genes: MetaCyc_GJ7A_187_MONOMER

192. MNXR38001_i, EC 3.1.13.5
   a tRNA precursor with a 5' extension and a short 3' extension <=> a tRNA precursor with a 5' extension + a nucleoside monophosphate  (intracellular)
   Genes: MetaCyc_GJ7A_3075_MONOMER

193. MNXR24306_i, EC 3.1.26.12
   a polycistronic tRNA precursor <=> a polycistronic tRNA precursor + a tRNA precursor with a 5' extension and a long 3' trailer  (intracellular)
   Genes: MetaCyc_GJ7A_3049_MONOMER

194. MNXR61938_i, EC 6.5.1.2
   DNA + NAD(+) + (deoxynucleotides)(m) <=> AMP + beta-nicotinamide D-ribonucleotide + (deoxynucleotides)(m)  (intracellular)
   Genes: MetaCyc_GJ7A_1389_MONOMER

195. MNXR61937_i, EC 6.5.1.1
   diphosphate(3-) + AMP + deoxyribonucleotide <=> deoxyribonucleotide + ATP + (deoxynucleotides)(m)  (intracellular)
   Genes: MetaCyc_GJ7A_1389_MONOMER

196. RXN66-480
   phytenate: C20H37O2 + ATP + CoA <=> phytenoyl-CoA: C41H68N7O17P3S + AMP + diphosphate(3-)  (intracellular)
   Genes: MetaCyc_GJ7A_3548_MONOMER

197. MNXR64149_i, EC 6.2.1.-
   diphosphate(3-) + AMP + a straight chain 2,3,4-saturated fatty acyl CoA <=> CoA + ATP + a straight chain 2,3,4-saturated fatty acid  (intracellular)
   Genes: MetaCyc_GJ7A_3548_MONOMER

198. MNXR64148_i, EC 1.2.1.-
   H2O + fatty aldehyde + NAD(+) <=> 2 H(+) + NADH(2-) + a straight chain 2,3,4-saturated fatty acid  (intracellular)

199. glycine:NAD+ oxidoreductase (deaminating) (MNXR7278_i), EC 1.4.1.1, 1.4.1.10
   H2O + glycine + NAD(+) <=> H(+) + NADH(2-) + NH4(+) + glyoxylate  (intracellular)
   Genes: MetaCyc_GJ7A_1581_MONOMER

200. MNXR3074_i, EC 4.1.3.1
   D-threo-isocitrate(3-) <=> succinate(2-) + glyoxylate  (intracellular)
   Genes: MetaCyc_GJ7A_457_MONOMER

201. MNXR62931_i, EC 1.4.3.19
   H(+) + 2-iminoacetate + H2O <=> NH4(+) + glyoxylate  (intracellular)

202. MNXR20390_i, EC 2.1.2.10
   a [glycine-cleavage complex H protein] N6-aminomethyldihydrolipoyl-L-lysine + (6S)-5,6,7,8-tetrahydrofolate <=> a [glycine-cleavage complex H protein] N6-dihydrolipoyl-L-lysine + NH4(+) + (6R)-5,10-methylenetetrahydrofolate  (intracellular)
   Genes: MetaCyc_GJ7A_1583_MONOMER

203. MNXR23378_i, EC 1.8.1.4
   H(+) + NADH(2-) + a [glycine-cleavage complex H protein] N6-lipoyl-L-lysine <=> a [glycine-cleavage complex H protein] N6-dihydrolipoyl-L-lysine + NAD(+)  (intracellular)
   Genes: MetaCyc_GJ7A_2968_MONOMER or MetaCyc_GJ7A_242_MONOMER

204. MNXR23952_i, EC 1.3.1.9
   H(+) + NADH(2-) + a trans dodec-2-enoyl-[acp] <=> a dodecanoyl-[acp] + NAD(+)  (intracellular)

205. MNXR37884_i, EC 2.3.1.41
   CO(2) + a 3-oxo-myristoyl-[acp] + holo-[acyl-carrier protein] <=> a dodecanoyl-[acp] + a malonyl-[acp]  (intracellular)

206. MNXR62388_i, EC 2.3.1.180
   a 3-oxo-glutaryl-[acp] methyl ester + CoA + CO(2) <=> a malonyl-[acp] + malonyl-CoA methyl ester  (intracellular)
   Genes: MetaCyc_GJ7A_2168_MONOMER or MetaCyc_GJ7A_2175_MONOMER

207. MNXR37316_i, EC 2.3.1.41
   a 3-oxo-cis-Δ9-hexadecenoyl-[acp] + CO(2) + holo-[acyl-carrier protein] <=> a cis-Δ7-tetradecenoyl-[acp] + a malonyl-[acp]  (intracellular)
   Genes: MetaCyc_GJ7A_2832_MONOMER or MetaCyc_GJ7A_792_MONOMER

208. MNXR20967_i, EC 1.3.1.10
   H(+) + a trans-Δ3-cis-Δ7-tetradecenoyl-[acp] + NADPH <=> a cis-Δ7-tetradecenoyl-[acp] + NADP(+)  (intracellular)

209. MNXR24132_i, EC 1.3.1.10
   H(+) + a trans-Δ3-cis-Δ5-dodecenoyl-[acp] + NADPH <=> a cis-Δ5-dodecenoyl-[acp] + NADP(+)  (intracellular)

210. MNXR37315_i, EC 2.3.1.41
   a 3-oxo-cis-Δ7-tetradecenoyl-[acp] + CO(2) + holo-[acyl-carrier protein] <=> a cis-Δ5-dodecenoyl-[acp] + a malonyl-[acp]  (intracellular)
   Genes: MetaCyc_GJ7A_2832_MONOMER or MetaCyc_GJ7A_792_MONOMER or MetaCyc_GJ7A_2981_MONOMER or MetaCyc_GJ7A_2070_MONOMER

211. MNXR64033_i, EC 2.3.1.41
   a cis-delta7-C26:1-[acp] + a malonyl-[acp] <=> a cis-delta9-3-oxo-C28:1-[acp] + CO(2) + holo-[acyl-carrier protein]  (intracellular)
   Genes: MetaCyc_GJ7A_2832_MONOMER or MetaCyc_GJ7A_792_MONOMER

212. MNXR36837_i, EC 2.3.1.41
   CO(2) + a 3-oxoacyl-[acp] + holo-[acyl-carrier protein] <=> a 2,3,4-saturated fatty acyl-[acp] + a malonyl-[acp]  (intracellular)
   Genes: MetaCyc_GJ7A_2981_MONOMER or MetaCyc_GJ7A_2070_MONOMER

213. MNXR20330_i, EC 1.3.1.9
   H(+) + NADH(2-) + a trans-2-enoyl-[acyl-carrier protein] <=> a 2,3,4-saturated fatty acyl-[acp] + NAD(+)  (intracellular)

214. MNXR20331_i, EC 1.3.1.10
   H(+) + a trans-2-enoyl-[acyl-carrier protein] + NADPH <=> NADP(+) + a 2,3,4-saturated fatty acyl-[acp]  (intracellular)

215. MNXR23888_i, EC 1.1.1.100
   H(+) + a 3-oxo-petroslinoyl-[acp] + NADPH <=> a (R)-3-hydroxypetroselinoyl-[acp] + NADP(+)  (intracellular)
   Genes: MetaCyc_GJ7A_2830_MONOMER

216. MNXR23889_i, EC 4.2.1.-
   a petrosel-2-enoyl-[acp] + H2O <=> a (R)-3-hydroxypetroselinoyl-[acp]  (intracellular)

217. MNXR22342_i, EC 1.1.1.145
   H(+) + NADPH + 3-[(3aS,4S,7aS)-7a-methyl-1,5-dioxo-octahydro-1H-inden-4-yl]propanoyl-CoA <=> 5-hydroxy-3-[(3aS,4S,5R,7aS)-7a-methyl-1,5-dioxo-octahydro-1H-inden-4-yl]propanoyl-CoA + NADP(+)  (intracellular)

218. MNXR62680_i, EC 1.3.99.-
   AH2 + (2E)-3-[(3aS,4S,5R,7aS)-5-hydroxy-7a-methyl-1-oxo-octahydro-1H-inden-4-yl]prop-2-enoyl-CoA <=> 5-hydroxy-3-[(3aS,4S,5R,7aS)-7a-methyl-1,5-dioxo-octahydro-1H-inden-4-yl]propanoyl-CoA + an oxidized electron acceptor  (intracellular)

219. succinate:acceptor oxidoreductase (MNXR56677_i), EC 1.3.99.1
   AH2 + fumarate(2-) <=> succinate(2-) + an oxidized electron acceptor  (intracellular)
   Genes: Astex_0208 or Astex_0209 or Astex_0210 or Astex_0211 or MetaCyc_GJ7A_868_MONOMER

220. MNXR62000_i
   pyruvate + AH2 <=> (S)-lactate + an oxidized electron acceptor  (intracellular)
   Genes: MetaCyc_GJ7A_1245_MONOMER

221. MNXR62003_i, EC 1.1.99.13
   AH2 + 3'-ketolactose <=> an oxidized electron acceptor + alpha-lactose  (intracellular)

222. MNXR63425_i, EC 1.5.1.-
   4 H(+) + 2 4-hydroxy-1-pyrroline-2-carboxylate + AH2 <=> 2 cis-4-hydroxy-D-proline zwitterion + an oxidized electron acceptor  (intracellular)

223. MNXR63289_i
   H(+) + 2-acetyllactate + an oxidized electron acceptor <=> CO(2) + butane-2,3-dione + AH2  (intracellular)

224. NADH:acceptor oxidoreductase (MNXR56309_i), EC 1.6.99.3, 1.6.99.5
   H(+) + NADH(2-) + an oxidized electron acceptor <=> AH2 + NAD(+)  (intracellular)
   Genes: MetaCyc_GJ7A_2857_MONOMER or MetaCyc_GJ7A_2855_MONOMER or MetaCyc_GJ7A_2848_MONOMER or MetaCyc_GJ7A_2850_MONOMER or MetaCyc_GJ7A_2852_MONOMER or MetaCyc_GJ7A_2853_MONOMER

225. MNXR62255_i
   2 H(+) + ascorbate + an oxidized electron acceptor <=> AH2 + Ascorbate radical  (intracellular)

226. (R)-2-hydroxy-acid:acceptor 2-oxidoreductase (MNXR56597_i), EC 1.1.99.6
   pyruvate + AH2 <=> (R)-lactate + an oxidized electron acceptor  (intracellular)
   Genes: MetaCyc_GJ7A_3627_MONOMER

227. ammonia monooxygenase (MNXR61178_i), EC 1.14.99.39
   H2O + hydroxylamine + an oxidized electron acceptor <=> NH4(+) + AH2 + dioxygen  (intracellular)

228. MNXR57578_i, EC 4.1.99.19
   2 H(+) + 2-iminoacetate + 5'-deoxyadenosine + L-methionine zwitterion + 4-methylphenol + an oxidized electron acceptor <=> S-adenosyl-L-methionine + AH2 + L-tyrosine zwitterion  (intracellular)

229. MNXR61903_i, EC 2.1.1.80
   S-adenosyl-L-methionine + peptidyl-glutamate <=> a protein-L-glutamate--O5-methyl-ester + S-adenosyl-L-homocysteine  (intracellular)
   Genes: MetaCyc_GJ7A_701_MONOMER or MetaCyc_GJ7A_619_MONOMER

230. MNXR62022_i, EC 3.1.1.61
   methanol + peptidyl-glutamate <=> a protein-L-glutamate--O5-methyl-ester + H2O  (intracellular)
   Genes: MetaCyc_GJ7A_620_MONOMER or MetaCyc_GJ7A_700_MONOMER

231. MNXR1632_i, EC 2.1.1.64
   H(+) + S-adenosyl-L-homocysteine + ubiquinol-8 <=> S-adenosyl-L-methionine + 3-demethylubiquinol-8  (intracellular)

232. MNXR24120_i, EC 2.4.99.17
   2 H(+) + an epoxyqueuosine34 in tRNA + adenine + L-methionine zwitterion <=> a 7-aminomethyl-7-deazaguanosine34 in tRNA + S-adenosyl-L-methionine  (intracellular)
   Genes: MetaCyc_GJ7A_2681_MONOMER

233. MNXR63854_i, EC 2.4.2.29
   7-ammoniomethyl-7-deazaguanine + a guanine34 in tRNA <=> a 7-aminomethyl-7-deazaguanosine34 in tRNA + guanine  (intracellular)
   Genes: MetaCyc_GJ7A_2676_MONOMER

234. MNXR62085_i, EC 2.4.2.29
   H(+) + queuine + a guanine34 in tRNA <=> guanine + queuosine at position 34 of a tRNA  (intracellular)
   Genes: MetaCyc_GJ7A_2676_MONOMER

235. MNXR49556_i
   an epoxyqueuosine34 in tRNA <=> queuosine at position 34 of a tRNA  (intracellular)
   Genes: MetaCyc_GJ7A_2115_MONOMER

236. MNXR24172_i, EC 3.2.2.1
   H2O + guanosine <=> aldehydo-D-ribose + guanine  (intracellular)

237. MNXR5507_i, EC 3.2.2.-
   H2O + cytidine <=> aldehydo-D-ribose + cytosine  (intracellular)

238. MNXR22786_i
   H(+) + ribose-1-arsenate + dihydrolipoate <=> lipoate + aldehydo-D-ribose + arsenite(1-)  (intracellular)
   Genes: MetaCyc_GJ7A_1069_MONOMER or MetaCyc_GJ7A_1112_MONOMER

239. MNXR6175_i, EC 3.2.2.3
   H2O + uridine <=> uracil + aldehydo-D-ribose  (intracellular)
   Genes: MetaCyc_GJ7A_1339_MONOMER

240. MNXR24255_i
   beta-D-ribose <=> aldehydo-D-ribose  (intracellular)

241. MNXR20774_i, EC 5.3.1.20
   D-ribulose <=> aldehydo-D-ribose  (intracellular)
   Genes: MetaCyc_GJ7A_2151_MONOMER

242. MNXR24137_i, EC 3.2.2.27
   uracil + an AP(apurinic or apyrimidinic) site created by glycosylic bond cleavage <=> a DNA with uracil  (intracellular)
   Genes: MetaCyc_GJ7A_3137_MONOMER

243. MNXR19361_i, EC 2.1.1.77
   H(+) + S-adenosyl-L-homocysteine + a protein L-β-isoaspartate α-methyl ester <=> S-adenosyl-L-methionine + a [protein]-L-β-isoaspartate  (intracellular)
   Genes: MetaCyc_GJ7A_3192_MONOMER or MetaCyc_GJ7A_1286_MONOMER

244. MNXR710_i, EC 2.1.1.163
   H(+) + S-adenosyl-L-homocysteine + menaquinol-8 <=> S-adenosyl-L-methionine + 2-demethylmenaquinol-8  (intracellular)
   Genes: MetaCyc_GJ7A_67_MONOMER

245. S-adenosyl-L-methionine:tRNA 5-methylaminomethyl-2-thiouridine methyltransferase (MNXR59168_i), EC 2.1.1.61
   H(+) + S-adenosyl-L-homocysteine + tRNA containing 5-methylaminomethyl-2-thiouridylate <=> S-adenosyl-L-methionine + a tRNA containing 5-aminomethyl-2-thiouridine  (intracellular)
   Genes: MetaCyc_GJ7A_592_MONOMER

246. MNXR57541_i, EC 2.1.1.221
   H(+) + S-adenosyl-L-homocysteine + N1-methylguanine9 in tRNA <=> guanine9 in tRNA + S-adenosyl-L-methionine  (intracellular)
   Genes: MetaCyc_GJ7A_192_MONOMER

247. MNXR13760_i, EC 2.1.1.64
   H(+) + S-adenosyl-L-homocysteine + ubiquinol-6 <=> S-adenosyl-L-methionine + 3-demethylubiquinol-6  (intracellular)
   Genes: MetaCyc_GJ7A_3301_MONOMER

248. MNXR57540_i, EC 2.1.1.228
   H(+) + S-adenosyl-L-homocysteine + N1-methylguanine37 in tRNA <=> guanine37 in tRNA + S-adenosyl-L-methionine  (intracellular)
   Genes: MetaCyc_GJ7A_192_MONOMER

249. MNXR24845_i, EC 2.1.1.33
   S-adenosyl-L-homocysteine + N7-methylguanine46 in tRNA <=> guanine46 in tRNA + S-adenosyl-L-methionine  (intracellular)
   Genes: MetaCyc_GJ7A_173_MONOMER

250. MNXR63990_i, EC 2.8.1.8
   2 5'-deoxyadenosine + 2 L-methionine zwitterion + a [lipoyl-carrier protein] N6-lipoyl-L-lysine <=> 2 S-adenosyl-L-methionine + a [lipoyl-carrier protein] N6-octanoyl-L-lysine + 2 hydrogen sulfide  (intracellular)
   Genes: MetaCyc_GJ7A_2961_MONOMER

251. MNXR63989_i, EC 2.3.1.181
   an octanoyl-[acp] + lipoylprotein <=> a [lipoyl-carrier protein] N6-octanoyl-L-lysine + holo-[acyl-carrier protein]  (intracellular)
   Genes: MetaCyc_GJ7A_1410_MONOMER

252. MNXR62756_i, EC 2.3.1.-
   a [glycine-cleavage complex H protein] N6-octanoyl-L-lysine + lipoylprotein <=> a [lipoyl-carrier protein] N6-octanoyl-L-lysine + glycine cleavage system lipoyl carrier  (intracellular)

253. MNXR63877_i
   ATP + octanoate + lipoylprotein <=> diphosphate(3-) + AMP + a [lipoyl-carrier protein] N6-octanoyl-L-lysine  (intracellular)

254. MNXR2010_i, EC 6.2.1.3
   diphosphate(3-) + AMP + oleoyl-CoA(4-) <=> CoA + ATP + oleate  (intracellular)
   Genes: MetaCyc_GJ7A_3548_MONOMER

255. MNXR22237_i, EC 3.1.1.1
   H2O + an all-trans-retinyl ester <=> oleate + all-trans-retinol  (intracellular)
   Genes: MetaCyc_GJ7A_2502_MONOMER or MetaCyc_GJ7A_2644_MONOMER or MetaCyc_GJ7A_3274_MONOMER or MetaCyc_GJ7A_3465_MONOMER or MetaCyc_GJ7A_390_MONOMER or MetaCyc_GJ7A_1093_MONOMER or MetaCyc_GJ7A_1234_MONOMER or MetaCyc_GJ7A_1915_MONOMER

256. MNXR22988_i, EC 6.2.1.3
   diphosphate(3-) + AMP + acyl-CoA <=> CoA + ATP + oleate  (intracellular)
   Genes: MetaCyc_GJ7A_3548_MONOMER

257. MNXR62640_i, EC 2.5.1.3
   2 H(+) + 2-Methyl-4-amino-5-hydroxymethylpyrimidine diphosphate + 2-(2-carboxy-4-methylthiazol-5-yl)ethyl phosphate <=> diphosphate(3-) + CO(2) + thiamine(1+) monophosphate(2-)  (intracellular)
   Genes: MetaCyc_GJ7A_1735_MONOMER

258. MNXR20389_i, EC 1.4.4.2
   glycine + a [glycine-cleavage complex H protein] N6-lipoyl-L-lysine <=> a [glycine-cleavage complex H protein] N6-aminomethyldihydrolipoyl-L-lysine + CO(2)  (intracellular)

259. MNXR63795_i, EC 2.3.1.41
   H(+) + a decanoyl-[acp] + malonyl-CoA <=> CoA + CO(2) + a 3-oxo-dodecanoyl-[acp]  (intracellular)
   Genes: MetaCyc_GJ7A_2832_MONOMER or MetaCyc_GJ7A_792_MONOMER or MetaCyc_GJ7A_2981_MONOMER or MetaCyc_GJ7A_2070_MONOMER

260. MNXR37883_i, EC 2.3.1.41
   CO(2) + a 3-oxo-dodecanoyl-[acp] + holo-[acyl-carrier protein] <=> a decanoyl-[acp] + a malonyl-[acp]  (intracellular)
   Genes: MetaCyc_GJ7A_2832_MONOMER or MetaCyc_GJ7A_792_MONOMER

261. MNXR23951_i, EC 1.3.1.9
   H(+) + NADH(2-) + a trans-Δ2-decenoyl-[acp] <=> a decanoyl-[acp] + NAD(+)  (intracellular)

262. MNXR23950_i, EC 1.3.1.9
   H(+) + NADH(2-) + a trans oct-2-enoyl-[acp] <=> an octanoyl-[acp] + NAD(+)  (intracellular)

263. MNXR63794_i, EC 2.3.1.41
   H(+) + an octanoyl-[acp] + malonyl-CoA <=> CoA + CO(2) + a 3-oxo-decanoyl-[acp]  (intracellular)
   Genes: MetaCyc_GJ7A_2832_MONOMER or MetaCyc_GJ7A_792_MONOMER or MetaCyc_GJ7A_2981_MONOMER or MetaCyc_GJ7A_2070_MONOMER

264. MNXR37882_i, EC 2.3.1.41
   CO(2) + a 3-oxo-decanoyl-[acp] + holo-[acyl-carrier protein] <=> an octanoyl-[acp] + a malonyl-[acp]  (intracellular)

265. MNXR62757_i, EC 2.3.1.181
   holo-[acyl-carrier protein] + a [glycine-cleavage complex H protein] N6-octanoyl-L-lysine <=> an octanoyl-[acp] + glycine cleavage system lipoyl carrier  (intracellular)
   Genes: MetaCyc_GJ7A_1410_MONOMER

266. MNXR19386_i, EC 2.3.1.180
   CoA + CO(2) + an acetoacetyl-[acp] <=> acetyl-CoA(4-) + a malonyl-[acp]  (intracellular)
   Genes: MetaCyc_GJ7A_2168_MONOMER or MetaCyc_GJ7A_2175_MONOMER

267. MNXR64009_i, EC 2.3.1.41
   a cis-delta17-C36:1-[acp] + a malonyl-[acp] <=> a cis-delta19-3-oxo-C38:1-[acp] + CO(2) + holo-[acyl-carrier protein]  (intracellular)
   Genes: MetaCyc_GJ7A_2981_MONOMER or MetaCyc_GJ7A_2070_MONOMER

268. MNXR64012_i, EC 1.1.1.100
   H(+) + a cis-delta19-3-oxo-C38:1-[acp] + NADPH <=> a cis-delta19-3-hydroxyC38:1-[acp] + NADP(+)  (intracellular)
   Genes: MetaCyc_GJ7A_2830_MONOMER

269. MNXR62894_i, EC 1.1.1.36
   H(+) + 3-oxo-fatty acyl-CoA(4-) + NADPH <=> NADP(+) + a (3R)-3-hydroxyacyl-CoA  (intracellular)
   Genes: MetaCyc_GJ7A_852_MONOMER

270. MNXR22956_i, EC 4.2.1.17
   a cis-2-enoyl-CoA + H2O <=> a (3R)-3-hydroxyacyl-CoA  (intracellular)
   Genes: MetaCyc_GJ7A_1149_MONOMER or MetaCyc_GJ7A_2054_MONOMER or MetaCyc_GJ7A_2059_MONOMER

271. MNXR20609_i, EC 5.1.2.3
   a (3R)-3-hydroxyacyl-CoA <=> a (3S)-3-hydroxyacyl-CoA  (intracellular)
   Genes: MetaCyc_GJ7A_1092_MONOMER

272. MNXR20333_i, EC 4.2.1.17, 4.2.1.74
   H2O + a trans-2-enoyl-CoA <=> a (3S)-3-hydroxyacyl-CoA  (intracellular)
   Genes: MetaCyc_GJ7A_1149_MONOMER or MetaCyc_GJ7A_2054_MONOMER or MetaCyc_GJ7A_2059_MONOMER

273. MNXR61444_i, EC 1.1.1.211, 1.1.1.35
   H(+) + NADH(2-) + 3-oxo-fatty acyl-CoA(4-) <=> a (3S)-3-hydroxyacyl-CoA + NAD(+)  (intracellular)
   Genes: MetaCyc_GJ7A_1092_MONOMER

274. MNXR61624_i, EC 1.2.1.-
   CoA + 4-methyl-2-oxopentanoate + NAD(+) <=> NADH(2-) + CO(2) + isovaleryl-CoA  (intracellular)
   Genes: MetaCyc_GJ7A_2968_MONOMER

275. MNXR63858_i, EC 1.3.8.4
   an oxidized electron-transfer flavoprotein + isovaleryl-CoA <=> a reduced electron-transfer flavoprotein + 3-methylcrotonyl-CoA  (intracellular)

276. MNXR20180_i, EC 1.3.8.1
   crotonoyl-CoA(4-) + a reduced electron-transfer flavoprotein <=> an oxidized electron-transfer flavoprotein + butanoyl-CoA  (intracellular)

277. MNXR61857_i, EC 1.3.8.-
   an oxidized electron-transfer flavoprotein + a 2,3,4-saturated fatty acyl CoA <=> a reduced electron-transfer flavoprotein + a trans-2-enoyl-CoA  (intracellular)

278. MNXR36760_i, EC 1.3.8.5
   an oxidized electron-transfer flavoprotein + 2-methylbutanoyl-CoA <=> a reduced electron-transfer flavoprotein + 2-methylbut-2-enoyl-CoA  (intracellular)

279. MNXR24757_i, EC 1.5.8.3
   H2O + an oxidized electron-transfer flavoprotein + sarcosine <=> a reduced electron-transfer flavoprotein + glycine + formaldehyde  (intracellular)

280. methanol:hydrogen-peroxide oxidoreductase (MNXR4427_i), EC 1.11.1.21, 1.11.1.6, 1.11.1.7
   2 H2O + formaldehyde <=> methanol + hydrogen peroxide  (intracellular)
   Genes: Astex_0553 or Astex_1090 or Astex_1454

281. MNXR21513_i, EC 3.1.1.85
   H(+) + a pimelyl-[acp] + methanol <=> a pimelyl-[acp] methyl ester + H2O  (intracellular)
   Genes: MetaCyc_GJ7A_1279_MONOMER

282. MNXR21002_i, EC 3.1.1.1
   H(+) + methanol + indole-3-acetate <=> methyl indole-3-acetate + H2O  (intracellular)
   Genes: MetaCyc_GJ7A_2502_MONOMER or MetaCyc_GJ7A_2644_MONOMER or MetaCyc_GJ7A_3274_MONOMER or MetaCyc_GJ7A_3465_MONOMER or MetaCyc_GJ7A_390_MONOMER or MetaCyc_GJ7A_1093_MONOMER or MetaCyc_GJ7A_1234_MONOMER or MetaCyc_GJ7A_1915_MONOMER

283. MNXR24752_i, EC 3.1.1.1
   H(+) + methanol + salicylate <=> methyl salicylate + H2O  (intracellular)
   Genes: MetaCyc_GJ7A_2502_MONOMER or MetaCyc_GJ7A_2644_MONOMER or MetaCyc_GJ7A_3274_MONOMER or MetaCyc_GJ7A_3465_MONOMER or MetaCyc_GJ7A_390_MONOMER or MetaCyc_GJ7A_1093_MONOMER or MetaCyc_GJ7A_1234_MONOMER or MetaCyc_GJ7A_1915_MONOMER